One subsystem of AGORA2 Salmonella enterica subsp enterica serovar Montevideo str CT 02035278, a genome-scale metabolic model of Salmonella enterica subsp enterica serovar Montevideo str CT 02035278, version 2.01: 6 reactions and 8 genes.

1. Adenosine phosphosulfate reductase (Menaquinol), EC 1.8.4.8
   Menaquinol 8 + Phosphoadenosine phosphosulfate => 2 H+ + Menaquinone 8 + adenosine 3,5-bismonophosphate(4-) + Sulfite  (cytosol)
   Genes: 984240.3.1994_12.peg

2. sulfite reductase (NADPH2), EC 1.8.1.2
   5 H+ + 3 NADPH + Sulfite => 3 H2O + Hydrogen sulfide + 3 NADP+  (cytosol)
   Genes: 984240.3.1992_15.peg or 984240.3.1993_14.peg

3. Thiosulfate Sulfurtransferase, EC 2.8.1.1
   hydrogen cyanide + thiosulfate(2-) <=> H+ + Sulfite + thiocyanate  (cytosol)
   Genes: SEEM5278_RS42820
   MetaNetX MNXR68599

4. Sulfate adenyltransferase, EC 2.7.7.4
   ATP + GTP + H2O + sulfate => 5-adenylyl sulfate(2-) + GDP + phosphate + Diphosphate  (cytosol)
   Genes: SEEM5278_RS34430 and SEEM5278_RS34435
   MetaNetX MNXR69878

5. AMP,sulfite:thioredoxin-disulfide oxidoreductase(adenosine-5-phosphosulfate-forming), EC 1.8.4.10
   H2O + Phosphoadenosine phosphosulfate + Reduced thioredoxin => AMP + 2 H+ + phosphate + Sulfite + Oxidized thioredoxin  (cytosol)
   Genes: SEEM5278_RS34385 and unknown gene
   MetaNetX MNXR81713

6. Thioredoxin reductase (EC 1.8.1.9)
   H+ + NADPH + Oxidized thioredoxin <=> NADP+ + Reduced thioredoxin  (cytosol)
   Genes: SEEM5278_RS29745
   MetaNetX MNXR84310

Subsystem: Sulfur metabolism